GCF_016697325.1 (pascalaldo/bigg_models_data): Transport, Inner Membrane
Organism: an organism or community that the file does not name
54 reactions and 60 genes.
The model file names no subsystems; reactions are grouped by the subsystem or pathway that their identifiers have in BiGG, VMH, KEGG or MetaCyc, so a group may be only a fragment of its pathway.

- 1,2-Diacyl-sn-glycerol (dihexadecanoyl, n-C16:0) [periplasm] → 1,2-Diacyl-sn-glycerol (dihexadecanoyl, n-C16:0) [cytosol]. 1,2 diacylglycerol transport via flipping (periplasm to cytoplasm, n-C16:0), no gene assigned.
- Acetaldehyde [periplasm] ⇌ Acetaldehyde [cytosol]. Acetaldehyde reversible transport (periplasm), spontaneous (no gene).
- N-Acetylmuramate [periplasm] + Phosphoenolpyruvate [cytosol] → N-acetylmuramate 6-phosphate [cytosol] + Pyruvate [cytosol]. N-acetylmuramate transport via PEP:Pyr PTS (periplasm), encoded by CLOINNGCF_016697325_16525.
- Adenine [periplasm] + H+ [periplasm] → Adenine [cytosol] + H+ [cytosol]. Adenine transport via proton symport (reversible) (periplasm), encoded by CLOINNGCF_016697325_05285.
- 2-Aminoethylphosphonate [periplasm] + ATP [cytosol] + H2O [cytosol] → 2-Aminoethylphosphonate [cytosol] + ADP [cytosol] + H+ [cytosol] + Phosphate [cytosol]. AEP transport via ABC system periplasm, encoded by CLOINNGCF_016697325_04735 or (CLOINNGCF_016697325_04200 and CLOINNGCF_016697325_04205 and CLOINNGCF_016697325_07130).
- (2R,4S)-2-methyl-2,3,3,4-tetrahydroxytetrahydrofuran [cytosol] → (2R,4S)-2-methyl-2,3,3,4-tetrahydroxytetrahydrofuran [periplasm]. Quorum signal AI-2 exporter, encoded by CLOINNGCF_016697325_04300.
- D-Alanyl-D-alanine [periplasm] + ATP [cytosol] + H2O [cytosol] → ADP [cytosol] + D-Alanyl-D-alanine [cytosol] + H+ [cytosol] + Phosphate [cytosol]. D-alanyl-D-alanine (DalaDala) transport via ABC system (periplasm), encoded by CLOINNGCF_016697325_05910 or CLOINNGCF_016697325_05915 or (CLOINNGCF_016697325_05910 and CLOINNGCF_016697325_05915).
- L-Aspartate [periplasm] + ATP [cytosol] + H2O [cytosol] → ADP [cytosol] + L-Aspartate [cytosol] + H+ [cytosol] + Phosphate [cytosol]. L-aspartate transport via ABC system (periplasm) (EC 3.6.3.21), encoded by CLOINNGCF_016697325_02615 or CLOINNGCF_016697325_14525.
- L-Aspartate [periplasm] + Succinate [cytosol] ⇌ L-Aspartate [cytosol] + Succinate [periplasm]. Succinate:aspartate antiporter (periplasm), encoded by CLOINNGCF_016697325_13980.
- Fumarate [periplasm] + Succinate [cytosol] ⇌ Fumarate [cytosol] + Succinate [periplasm]. Succinate:fumarate antiporter (periplasm), encoded by CLOINNGCF_016697325_13980.
- L-Malate [periplasm] + Succinate [cytosol] ⇌ L-Malate [cytosol] + Succinate [periplasm]. Succinate:malate antiporter (periplasm), encoded by CLOINNGCF_016697325_13980.
- ATP [cytosol] + Calcium [periplasm] + H2O [cytosol] → ADP [cytosol] + Calcium [cytosol] + H+ [cytosol] + Phosphate [cytosol]. Calcium transport via ABC system (periplasm) (EC 3.6.3.8), encoded by CLOINNGCF_016697325_03765.
- Cellobiose [extracellular space] + Phosphoenolpyruvate [cytosol] → 6-Phospho-beta-D-glucosyl-(1,4)-D-glucose [cytosol] + Pyruvate [cytosol]. Cellobiose transport via PEPPyr PTS, encoded by CLOINNGCF_016697325_16515 or (CLOINNGCF_016697325_05885 and CLOINNGCF_016697325_13790) or (CLOINNGCF_016697325_11840 and CLOINNGCF_016697325_15970) or (CLOINNGCF_016697325_05885 and CLOINNGCF_016697325_13790 and CLOINNGCF_016697325_16465) or (CLOINNGCF_016697325_05885 and CLOINNGCF_016697325_09205 and CLOINNGCF_016697325_13790 and CLOINNGCF_016697325_15970) or (CLOINNGCF_016697325_05885 and CLOINNGCF_016697325_09195 and CLOINNGCF_016697325_13790 and CLOINNGCF_016697325_15970 and CLOINNGCF_016697325_16465).
- CO2 [periplasm] ⇌ CO2 [cytosol]. CO2 transporter via diffusion (periplasm), spontaneous (no gene).
- ATP [cytosol] + Copper [periplasm] + H2O [cytosol] → ADP [cytosol] + Copper [cytosol] + H+ [cytosol] + Phosphate [cytosol]. Copper transport via ABC system (periplasm) (EC 3.6.3.4), encoded by CLOINNGCF_016697325_16365.
- D-Alanine [periplasm] + ATP [cytosol] + H2O [cytosol] → ADP [cytosol] + D-Alanine [cytosol] + H+ [cytosol] + Phosphate [cytosol]. D-alanine transport via ABC peptide transporter, encoded by CLOINNGCF_016697325_02615 and CLOINNGCF_016697325_07815.
- Ethanol [periplasm] ⇌ Ethanol [cytosol]. Ethanol reversible transport via diffusion (periplasm), spontaneous (no gene).
- FAD [cytosol] → FAD [periplasm]. FAD transporter, periplasm, encoded by CLOINNGCF_016697325_05765.
- Formaldehyde [periplasm] ⇌ Formaldehyde [cytosol]. Formaldehyde transport via diffusion (periplasm), spontaneous (no gene).
- Fe2+ [periplasm] + GTP [cytosol] + H2O [cytosol] → Fe2+ [cytosol] + GDP [cytosol] + H+ [cytosol] + Phosphate [cytosol]. Iron (II) transport via ABC system (GTP) (periplasm), encoded by CLOINNGCF_016697325_00215 or CLOINNGCF_016697325_09710.
- Iron (Fe3+) [periplasm] + GTP [cytosol] + H2O [cytosol] → Iron (Fe3+) [cytosol] + GDP [cytosol] + H+ [cytosol] + Phosphate [cytosol]. Iron (III) transport via ABC system (GTP) (periplasm), encoded by CLOINNGCF_016697325_00215.
- FMN C17H19N4O9P [cytosol] → FMN C17H19N4O9P [periplasm]. FMN transporter, periplasm, encoded by CLOINNGCF_016697325_05765.
- D-Fructose [periplasm] + Phosphoenolpyruvate [cytosol] → D-Fructose 6-phosphate [cytosol] + Pyruvate [cytosol]. Fructose transport via PEP:Pyr PTS (f6p generating) (periplasm), encoded by (CLOINNGCF_016697325_06840 and CLOINNGCF_016697325_12450) or (CLOINNGCF_016697325_06840 and CLOINNGCF_016697325_13620) or (CLOINNGCF_016697325_10110 and CLOINNGCF_016697325_13620).
- D-Fructose [periplasm] + Phosphoenolpyruvate [cytosol] → D-Fructose 1-phosphate [cytosol] + Pyruvate [cytosol]. D-fructose transport via PEP:Pyr PTS (periplasm), encoded by CLOINNGCF_016697325_07715.
- Fumarate [periplasm] + 3 H+ [periplasm] → Fumarate [cytosol] + 3 H+ [cytosol]. Fumarate transport via proton symport (3 H) (periplasm), encoded by CLOINNGCF_016697325_13980.
- ATP [cytosol] + D-Galactose [periplasm] + H2O [cytosol] → ADP [cytosol] + D-Galactose [cytosol] + H+ [cytosol] + Phosphate [cytosol]. D-galactose transport via ABC system (periplasm) (EC 3.6.3.17), encoded by CLOINNGCF_016697325_01075 or (CLOINNGCF_016697325_01070 and CLOINNGCF_016697325_01075) or (CLOINNGCF_016697325_01070 and CLOINNGCF_016697325_17435).
- ATP [cytosol] + D-Glucose [periplasm] + H2O [cytosol] → ADP [cytosol] + D-Glucose [cytosol] + H+ [cytosol] + Phosphate [cytosol]. D-glucose transport via ABC system (periplasm) (EC 3.6.3.17), encoded by CLOINNGCF_016697325_01075 or CLOINNGCF_016697325_04200 or (CLOINNGCF_016697325_01070 and CLOINNGCF_016697325_01075) or (CLOINNGCF_016697325_01070 and CLOINNGCF_016697325_17435).
- D-Glucose [periplasm] + Phosphoenolpyruvate [cytosol] → D-Glucose 6-phosphate [cytosol] + Pyruvate [cytosol]. D-glucose transport via PEP:Pyr PTS (periplasm), encoded by CLOINNGCF_016697325_16525 or (CLOINNGCF_016697325_06840 and CLOINNGCF_016697325_12450) or (CLOINNGCF_016697325_06840 and CLOINNGCF_016697325_13620) or (CLOINNGCF_016697325_10110 and CLOINNGCF_016697325_13620).
- Glycerol [cytosol] ⇌ Glycerol [periplasm]. Glycerol transport via channel (periplasm), spontaneous (no gene).
- Guanine [periplasm] + H+ [periplasm] → Guanine [cytosol] + H+ [cytosol]. Guanine transport in via proton symport (periplasm), encoded by CLOINNGCF_016697325_14275.
- H2O [periplasm] ⇌ H2O [cytosol]. H2O transport via diffusion (periplasm), spontaneous (no gene).
- Hydrogen [periplasm] ⇌ Hydrogen [cytosol]. Hydrogen transport diffusion (periplasm), spontaneous (no gene).
- ATP [cytosol] + H2O [cytosol] + Potassium [periplasm] → ADP [cytosol] + H+ [periplasm] + Potassium [cytosol] + Phosphate [cytosol]. H+/K+ gastric/non-gastric P-ATPase and ABC ATPase (periplasm) (EC 3.6.3.10, 3.6.3.12), encoded by CLOINNGCF_016697325_03380 and CLOINNGCF_016697325_03385.
- H+ [periplasm] + Hypoxanthine [periplasm] → H+ [cytosol] + Hypoxanthine [cytosol]. Hypoxanthine transport in via proton symport (periplasm), encoded by CLOINNGCF_016697325_14275.
- 2(alpha-D-Mannosyl)-D-glycerate [periplasm] + Phosphoenolpyruvate [cytosol] → 2(alpha-D-Mannosyl-6-phosphate)-D-glycerate [cytosol] + Pyruvate [cytosol]. 2-O-alpha-mannosyl-D-glycerate transport via PEP:Pyr PTS (periplasm), encoded by CLOINNGCF_016697325_07725.
- H+ [periplasm] + Magnesium [periplasm] → H+ [cytosol] + Magnesium [cytosol]. Magnesium transport in via proton symport (periplasm), encoded by CLOINNGCF_016697325_03320.
- Manganese [cytosol] → Manganese [periplasm]. Manganese transport in via permease (no H+), encoded by CLOINNGCF_016697325_11980.
- D-Mannitol [periplasm] + Phosphoenolpyruvate [cytosol] → D-Mannitol 1-phosphate [cytosol] + Pyruvate [cytosol]. Mannitol transport via PEP:Pyr PTS (periplasm), encoded by CLOINNGCF_016697325_06180 or CLOINNGCF_016697325_16410 or (CLOINNGCF_016697325_08465 and CLOINNGCF_016697325_08470).
- ATP [cytosol] + H2O [cytosol] + 1,2-dihexadecanoyl-sn-glycerol 3-phosphate [cytosol] → ADP [cytosol] + H+ [cytosol] + 1,2-dihexadecanoyl-sn-glycerol 3-phosphate [periplasm] + Phosphate [cytosol]. Phosphatidate transport via ABC system (n-C16:0, periplasm), encoded by CLOINNGCF_016697325_01750 or CLOINNGCF_016697325_08675 or CLOINNGCF_016697325_11235.
- ATP [cytosol] + H2O [cytosol] + Phosphatidylglycerol (dihexadecanoyl, n-C16:0) [cytosol] → ADP [cytosol] + H+ [cytosol] + Phosphatidylglycerol (dihexadecanoyl, n-C16:0) [periplasm] + Phosphate [cytosol]. Phosphatidylglycerol transport via ABC system (n-C16:0, periplasm), encoded by CLOINNGCF_016697325_01750 or CLOINNGCF_016697325_08675 or CLOINNGCF_016697325_11235.
- ATP [cytosol] + H2O [cytosol] + Phosphatidylglycerophosphate (dihexadecanoyl, n-C16:0) [cytosol] → ADP [cytosol] + H+ [cytosol] + Phosphatidylglycerophosphate (dihexadecanoyl, n-C16:0) [periplasm] + Phosphate [cytosol]. Phosphatidylglycerophosphate transport via ABC system (n-C16:0, periplasm), encoded by CLOINNGCF_016697325_01750 or CLOINNGCF_016697325_08675 or CLOINNGCF_016697325_11235.
- ATP [cytosol] + H2O [cytosol] + L-Prolinylglycine [periplasm] → ADP [cytosol] + H+ [cytosol] + Phosphate [cytosol] + L-Prolinylglycine [cytosol]. L-Prolinylglycine (Pro-Gly) transport via ABC system (periplasm), encoded by CLOINNGCF_016697325_05910 or CLOINNGCF_016697325_05915 or (CLOINNGCF_016697325_05910 and CLOINNGCF_016697325_05915).
- 3 Hydroxy 4Z decenic acid [periplasm] ⇌ 3 Hydroxy 4Z decenic acid [cytosol]. R 3 Hydroxy acid transport diffusion C101   periplasm, no gene assigned.
- 3 Hydroxytetradecanoic acid [periplasm] ⇌ 3 Hydroxytetradecanoic acid [cytosol]. R 3 Hydroxy acid transport diffusion C140   periplasm, no gene assigned.
- ATP [cytosol] + Chromate [periplasm] + H2O [cytosol] → ADP [cytosol] + Chromate [cytosol] + H+ [cytosol] + Phosphate [cytosol]. Chromate transport via ABC system (periplasm), encoded by CLOINNGCF_016697325_07135 or CLOINNGCF_016697325_08190.
- Chromate [cytosol] + H+ [periplasm] → Chromate [periplasm] + H+ [cytosol]. Chromate transport out via proton antiport (cytoplasm to periplasm), encoded by CLOINNGCF_016697325_19410.
- ATP [cytosol] + L-Cysteine [cytosol] + H2O [cytosol] → ADP [cytosol] + L-Cysteine [periplasm] + H+ [cytosol] + Phosphate [cytosol]. L-cysteine export via ABC system (cytoplasm to periplasm) (EC 3.6.3.21), encoded by CLOINNGCF_016697325_10050.
- ATP [cytosol] + L-Cysteine [periplasm] + H2O [cytosol] → ADP [cytosol] + L-Cysteine [cytosol] + H+ [cytosol] + Phosphate [cytosol]. L-cysteine uptake via ABC system (periplasm) (EC 3.6.3.21), encoded by CLOINNGCF_016697325_03905 or CLOINNGCF_016697325_14650.
- L-Cysteine [cytosol] → L-Cysteine [periplasm]. L-cysteine export via facilitated transport, encoded by CLOINNGCF_016697325_12715 or CLOINNGCF_016697325_20325.
- ATP [cytosol] + Reduced glutathione [cytosol] + H2O [cytosol] → ADP [cytosol] + Reduced glutathione [periplasm] + H+ [cytosol] + Phosphate [cytosol]. Glutathione export via ABC system (cytoplasm to periplasm), encoded by CLOINNGCF_016697325_03245 or CLOINNGCF_016697325_10050.
- ATP [cytosol] + Reduced glutathione [periplasm] + H2O [cytosol] → ADP [cytosol] + Reduced glutathione [cytosol] + H+ [cytosol] + Phosphate [cytosol]. Reduced glutathione via ABC system (periplasm), encoded by CLOINNGCF_016697325_02615 or CLOINNGCF_016697325_05905 or (CLOINNGCF_016697325_02615 and CLOINNGCF_016697325_05905).
- ATP [cytosol] + H2O [cytosol] + L-Valine [periplasm] → ADP [cytosol] + H+ [cytosol] + Phosphate [cytosol] + L-Valine [cytosol]. L-valine transport via ABC system (periplasm), encoded by CLOINNGCF_016697325_02615 or CLOINNGCF_016697325_07815 or CLOINNGCF_016697325_07820 or (CLOINNGCF_016697325_02615 and CLOINNGCF_016697325_07815) or (CLOINNGCF_016697325_07815 and CLOINNGCF_016697325_07820) or (CLOINNGCF_016697325_07820 and CLOINNGCF_016697325_07830) or (CLOINNGCF_016697325_07815 and CLOINNGCF_016697325_07820 and CLOINNGCF_016697325_07830).
- H+ [periplasm] + L-Valine [cytosol] → H+ [cytosol] + L-Valine [periplasm]. L-valine transport out via proton antiport (periplasm), encoded by CLOINNGCF_016697325_06255.
- H+ [periplasm] + L-Valine [periplasm] → H+ [cytosol] + L-Valine [cytosol]. L-valine reversible transport via proton symport (periplasm), encoded by CLOINNGCF_016697325_06255.